blankName (QuantitativeBiology/ai-hackathon-humangem): Pyrimidine metabolism
Organism: Homo sapiens
76 reactions and 71 genes.

1. ATP:CDP phosphotransferase (MAR04030), EC 2.7.4.6
   ADP + CTP <-> ATP + CDP  (mitochondria)
   Genes: NME3 or NME4 or NME7 or NME6 or NME1 or NME2
   Evidence: PMID 132087

2. ATP:dCDP phosphotransferase (MAR04670), EC 2.7.4.6
   ADP + dCTP <-> ATP + dCDP  (cytosol)
   Genes: NME3 or NME4 or NME7 or NME6 or NME1 or NME2
   Evidence: PMID 11768308, 2546816, 2832402

3. ATP:dCMP phosphotransferase (MAR04512), EC 2.7.4.14
   ADP + dCDP <-> ATP + dCMP  (cytosol)
   Genes: CMPK1
   Evidence: PMID 10462544, 11912132

4. 2'-deoxycytidine 5'-monophosphate phosphohydrolase (MAR04510), EC 3.1.3.5
   dCMP + H2O -> deoxycytidine + Pi  (cytosol)
   Genes: ACP3 or NT5C2 or NT5C1A or NT5C3A or NT5C or NT5E or NT5C3B or RBAK or NT5C1B or NT5M
   Evidence: PMID 11690631, 17405878, 6284244, 7999131

5. ATP:deoxycitidine 5'-phosphotransferase (MAR04513), EC 2.7.1.74
   ATP + deoxycytidine -> ADP + dCMP + H+  (cytosol)
   Genes: DCK
   Evidence: PMID 12036920, 1657002, 213049, 8399394, 9342341, 9593124

6. deoxycytidine aminohydrolase (MAR04514), EC 3.5.4.14
   deoxycytidine + H2O -> deoxyuridine + NH3  (cytosol)
   Genes: AICDA or CDA

7. MAR06623, EC 2.7.1.21
   deoxyuridine + dGTP -> dGDP + dUMP + H+  (cytosol)
   Genes: TK1
   Evidence: PMID 11812127

8. 2'-deoxyuridine 5'-monophosphate phosphohydrolase (MAR04642), EC 3.1.3.-
   dUMP + H2O -> deoxyuridine + Pi  (cytosol)
   Genes: NT5C or NT5M

9. 5,10-Methylenetetrahydrofolate:dUMP C-methyltransferase (MAR04644), EC 2.1.1.45
   5,10-methylene-THF + dUMP <-> dihydrofolate + dTMP  (cytosol)
   Genes: TYMS
   Evidence: PMID 15375535, 15992031, 34155, 3567221, 8621617

10. thymidylate 5'-phosphohydrolase (MAR04056), EC 3.1.3.5, 3.1.3.35
   dTMP + H2O -> Pi + thymidine  (cytosol)
   Genes: ACP3 or NT5C2 or NT5C1A or NT5C3A or NT5C or NT5E or NT5C3B or RBAK or NT5C1B or NT5M
   Evidence: PMID 14235544, 15262124, 15990964

11. thymidine:phosphate deoxy-alpha-D-ribosyltransferase (MAR04485), EC 2.4.2.1, 2.4.2.4
   2-deoxy-D-ribose-1-phosphate + thymine <-> Pi + thymidine  (cytosol)
   Genes: TYMP
   Evidence: PMID 15262124, 15990964

12. ATP:dTMP phosphotransferase (MAR04637), EC 2.7.4.12, 2.7.4.9
   ADP + dTDP <-> ATP + dTMP  (cytosol)
   Genes: DTYMK
   Evidence: PMID 8845311

13. ATP:dUDP phosphotransferase (MAR04675), EC 2.7.4.6
   ATP + dUDP -> ADP + dUTP  (mitochondria)
   Genes: NME3 or NME4 or NME7 or NME6 or NME1 or NME2
   Evidence: PMID 132087

14. dUTP nucleotidohydrolase (MAR04643), EC 3.6.1.23, 3.6.1.19
   dUTP + H2O -> dUMP + H+ + PPi  (mitochondria)
   Genes: ITPA or DUT
   Evidence: PMID 8631816

15. 2'-deoxyuridine 5'-triphosphate:oxydized-thioredoxin 2'-oxidoreductase (MAR06621), EC 1.17.4.1
   dUTP + H2O + oxidized thioredoxin <-> thioredoxin + UTP  (mitochondria)
   Genes: (RRM2B and TXN2 and RRM1 and RRM2) or (RRM2B and TXN and RRM1 and RRM2)
   Evidence: PMID 6997299, 8483833

16. MAR06615, EC 2.7.4.6
   dADP + dTTP <-> dATP + dTDP  (mitochondria)
   Genes: NME3 or NME4 or NME7 or NME6 or NME1 or NME2
   Evidence: PMID 3026468

17. MAR06612, EC 2.7.4.9
   dADP + dTDP <-> dATP + dTMP  (mitochondria)
   Genes: DTYMK
   Evidence: PMID 8024690

18. thymidylate 5'-phosphohydrolase (MAR04484), EC 3.1.3.5, 3.1.3.35
   dTMP + H2O -> Pi + thymidine  (mitochondria)
   Genes: ACP3 or NT5C2 or NT5C1A or NT5C3A or NT5C or NT5E or NT5C3B or RBAK or NT5C1B or NT5M
   Evidence: PMID 14235544, 15262124, 15990964

19. DTMP Kinase in Mitochondria (MAR08274)
   ATP + dTMP -> ADP + dTDP  (mitochondria)
   Genes: DTYMK
   Evidence: PMID 17403938

20. MAR06616, EC 2.7.4.6
   dADP + dTTP <-> dATP + dTDP  (nucleus)
   Genes: NME3 or NME4 or NME7 or NME6 or NME1 or NME2
   Evidence: PMID 3026468

21. MAR06613, EC 2.7.4.9
   dADP + dTDP <-> dATP + dTMP  (nucleus)
   Genes: DTYMK
   Evidence: PMID 8024690

22. (R)-3-Amino-2-methylpropanoate:pyruvate aminotransferase (MAR03793), EC 2.6.1.40
   2-methyl-3-oxopropanoate + alanine <-> D-3-amino-isobutanoate + pyruvate  (mitochondria)
   Genes: AGXT2
   Evidence: PMID 5773299

23. NADPH:oxidized-thioredoxin oxidoreductase (MAR03931), EC 1.8.1.9
   H+ + NADPH + oxidized thioredoxin -> NADP+ + thioredoxin  (cytosol)
   Genes: TXNRD3 or TXNRD1
   Evidence: PMID 10462449, 11060283, 15110392

24. ATP:UMP phosphotransferase (MAR04008), EC 2.7.4.14, 2.7.4.4
   ADP + UDP <-> ATP + UMP  (cytosol)
   Genes: CMPK1
   Evidence: PMID 10462544, 11912132, 132087, 7581800, 8867780

25. uridine 5'-monophosphate phosphohydrolase (MAR03970), EC 3.1.3.5
   H2O + UMP -> Pi + uridine  (cytosol)
   Genes: NT5C2 or NT5C1A or NT5C3A or NT5C or NT5E or NT5C3B or NT5C1B or NT5M

26. MAR03969, EC 2.7.1.48
   ITP + uridine -> H+ + IDP + UMP  (cytosol)
   Genes: UCK1 or UCK2

27. uridine:phosphate alpha-D-ribosyltransferase (MAR04579), EC 2.4.2.3
   Pi + uridine <-> ribose-1-phosphate + uracil  (cytosol)
   Genes: UPP2 or UPP1
   Evidence: PMID 8339277

28. UMP:diphosphate phospho-alpha-D-ribosyltransferase (MAR04343), EC 2.4.2.9
   PRPP + uracil -> PPi + UMP  (cytosol)
   Genes: UPRT

29. 5,6-Dihydrouracil:NADP+ oxidoreductase (MAR04345), EC 1.3.1.2
   5,6-Dihydrouracil + NADP+ <-> H+ + NADPH + uracil  (cytosol)
   Genes: DPYD
   Evidence: PMID 15450176, 8429016

30. uracil hydro-lyase (adding D-ribose 5-phosphate (MAR07744), EC 4.2.1.70
   H2O + pseudouridine-5-phosphate <-> ribose-5-phosphate + uracil  (cytosol)
   Genes: RPUSD4

31. ATP:uridine 5'-phosphotransferase (MAR05299), EC 2.7.1.48
   ATP + uridine -> ADP + H+ + UMP  (cytosol)
   Genes: UCK1 or UCK2 or UCKL1
   Evidence: PMID 11306702, 9923963

32. MAR05352, EC 2.7.1.48
   dUTP + uridine -> dUDP + H+ + UMP  (cytosol)
   Genes: UCK1 or UCK2 or UCKL1
   Evidence: PMID 11306702, 11494055, 64250, 9923963

33. ATP:dUDP phosphotransferase (MAR04673), EC 2.7.4.6
   ADP + dUTP <-> ATP + dUDP  (cytosol)
   Genes: NME3 or NME4 or NME7 or NME6 or NME1 or NME2
   Evidence: PMID 132087

34. HCO3-:L-glutamine amido-ligase (ADP-forming, carbamate-phosphorylating) (MAR04034), EC 6.3.5.5
   2 ATP + glutamine + H2O + HCO3- -> 2 ADP + carbamoyl-phosphate + glutamate + 2 H+ + Pi  (cytosol)
   Genes: CAD
   Evidence: PMID 2472341, 29209, 8089153

35. carbamoyl-phosphate:L-aspartate carbamoyltransferase (MAR04050), EC 2.1.3.2
   H+ + N-carbamoyl-L-aspartate + Pi <-> aspartate + carbamoyl-phosphate  (cytosol)
   Genes: CAD
   Evidence: PMID 13319326, 29209

36. UDP phosphohydrolase (MAR04059), EC 3.6.1.5, 3.6.1.6
   H2O + UDP -> H+ + Pi + UMP  (endoplasmic reticulum)
   Genes: ENTPD2 or ENTPD1 or ENTPD3 or CANT1 or ENTPD5 or ENTPD8 or ENTPD4 or ENTPD6
   Evidence: PMID 10858452

37. UDP phosphohydrolase (MAR04060), EC 3.6.1.5, 3.6.1.6
   H2O + UDP -> H+ + Pi + UMP  (extracellular)
   Genes: ENTPD2 or ENTPD1 or ENTPD3 or CANT1 or ENTPD5 or ENTPD8 or ENTPD4 or ENTPD6
   Evidence: PMID 10858452

38. UDP-glucose glucophosphohydrolase (MAR04127), EC 3.6.1.8, 3.6.1.9, 3.6.1.45
   H2O + UDP-glucose -> glucose-1-phosphate + 2 H+ + UMP  (cytosol)
   Genes: ENPP3 or NUDT14 or ENPP1
   Evidence: PMID 11579996, 11946484, 12429023, 12846830, 1315502, 2822037, 2848456, 3001038, 4403504, 7532398, 7860751, 8001561

39. cytidine-5'-monophosphate phosphohydrolase (MAR04177), EC 3.1.3.5
   CMP + H2O -> cytidine + Pi  (cytosol)
   Genes: ACP3 or NT5C2 or NT5C1A or NT5C3A or NT5C or NT5E or NT5C3B or RBAK or NT5C1B or NT5M
   Evidence: PMID 7479738

40. GTP:cytidine 5'-phosphotransferase (MAR04182), EC 2.7.1.-
   cytidine + GTP -> CMP + GDP + H+  (cytosol)
   Genes: FAM20B or FN3KRP or NOL9 or FN3K or FGGY

41. Cytidine aminohydrolase (MAR04580), EC 3.5.4.5
   cytidine + H2O -> NH3 + uridine  (cytosol)
   Genes: AICDA or CDA or APOBEC4
   Evidence: PMID 17066440, 17560270, 17640070, 17672864, 18306229

42. MAR04676, EC 2.7.1.48
   cytidine + dUTP -> CMP + dUDP + H+  (cytosol)
   Genes: UCK1 or UCK2 or UCKL1
   Evidence: PMID 11306702, 9923963

43. cytidine-5'-monophosphate phosphohydrolase (MAR04179), EC 3.1.3.5
   CMP + H2O -> cytidine + Pi  (extracellular)
   Genes: ACP3 or NT5C2 or NT5C1A or NT5C3A or NT5C or NT5E or NT5C3B or RBAK or NT5C1B or NT5M
   Evidence: PMID 7479738

44. CTP phosphohydrolase (MAR04192), EC 3.6.1.5
   CTP + H2O -> CDP + H+ + Pi  (extracellular)
   Genes: ENTPD1 or ENTPD3 or ENTPD8
   Evidence: PMID 15652174, 16752921, 17095758

45. CDP phosphohydrolase (MAR04183), EC 3.6.1.5
   CDP + H2O -> CMP + H+ + Pi  (extracellular)
   Genes: ENTPD1 or ENTPD3 or ENTPD8
   Evidence: PMID 15652174, 16752921, 17095758

46. UTP:pyruvate 2-O-phosphotransferase (MAR04210), EC 2.7.1.40
   H+ + PEP + UDP -> pyruvate + UTP  (cytosol)
   Genes: PKM or PKLR
   Evidence: PMID 1009117, 7154942

47. MAR06627, EC 2.7.1.40
   dTDP + H+ + PEP <-> dTTP + pyruvate  (cytosol)
   Genes: PKM or PKLR
   Evidence: PMID 8967971, 10585400

48. MAR06614, EC 2.7.4.6
   dADP + dTTP <-> dATP + dTDP  (cytosol)
   Genes: NME3 or NME4 or NME7 or NME6 or NME1 or NME2
   Evidence: PMID 3026468

49. ATP:dTDP phosphotransferase (MAR04635), EC 2.7.4.6
   ADP + dTTP <-> ATP + dTDP  (cytosol)
   Genes: NME3 or NME4 or NME7 or NME6 or NME1 or NME2
   Evidence: PMID 132087

50. ATP:UDP phosphotransferase (MAR04006), EC 2.7.4.6
   ADP + UTP <-> ATP + UDP  (cytosol)
   Genes: NME3 or NME4 or NME7 or NME6 or NME1 or NME2
   Evidence: PMID 132087

51. UTP:ammonia ligase (ADP-forming) (MAR04032), EC 6.3.4.2
   ATP + NH3 + UTP -> ADP + CTP + H+ + Pi  (cytosol)
   Genes: CTPS2 or CTPS1
   Evidence: PMID 10064135, 7695960, 8365402, 932036

52. ATP:CDP phosphotransferase (MAR04028), EC 2.7.4.6
   ADP + CTP <-> ATP + CDP  (cytosol)
   Genes: NME3 or NME4 or NME7 or NME6 or NME1 or NME2
   Evidence: PMID 132087

53. UTP:L-glutamine amido-ligase (ADP-forming) (MAR04194), EC 6.3.4.2
   ATP + glutamine + H2O + UTP -> ADP + CTP + glutamate + 2 H+ + Pi  (cytosol)
   Genes: CTPS2 or CTPS1
   Evidence: PMID 16820675, 932036

54. uridine triphosphate pyrophosphohydrolase (MAR04211), EC 3.6.1.19
   H2O + UTP -> H+ + PPi + UMP  (extracellular)
   Genes: ITPA
   Evidence: PMID 15652174, 16752921, 17095758

55. 5,6-Dihydrouracil amidohydrolase (MAR04346), EC 3.5.2.2
   5,6-Dihydrouracil + H2O -> 3-ureidopropionate + H+  (cytosol)
   Genes: DPYSL2 or DPYS
   Evidence: PMID 2827580

56. 5,6-dihydrothymine:NAD+ oxidoreductase (MAR04470), EC 1.3.1.2
   H+ + NADH + thymine -> dihydrothymine + NAD+  (cytosol)
   Genes: DPYD
   Evidence: PMID 1260500, 8615641

57. (R)-5,6-dihydrothymine amidohydrolase (MAR04736), EC 3.5.2.2
   dihydrothymine + H2O -> 3-ureidoisobutyrate + H+  (cytosol)
   Genes: DPYS
   Evidence: PMID 17065093

58. (R)-3-ureidoisobutyrate amidohydrolase (MAR04819), EC 3.5.1.6
   3-ureidoisobutyrate + H+ + H2O -> CO2 + D-3-amino-isobutanoate + NH3  (cytosol)
   Genes: UPB1
   Evidence: PMID 10542323, 3678231, 11508704, 5773299

59. 5,6-dihydrothymine:NAD+ oxidoreductase (MAR04471), EC 1.3.1.2
   H+ + NADH + thymine -> dihydrothymine + NAD+  (mitochondria)
   Genes: DPYD
   Evidence: PMID 1260500, 8615641

60. 5,6-Dihydrothymine:NADP+ oxidoreductase (MAR04472), EC 1.3.1.2
   H+ + NADPH + thymine -> dihydrothymine + NADP+  (cytosol)
   Genes: DPYD
   Evidence: PMID 15450176

61. (S)-dihydroorotate amidohydrolase (MAR04608), EC 3.5.2.3
   (S)-dihydroorotate + H2O <-> H+ + N-carbamoyl-L-aspartate  (cytosol)
   Genes: CAD
   Evidence: PMID 2903106, 4831620

62. (S)-dihydroorotate:NAD+ oxidoreductase (MAR04575), EC 1.3.5.2, 1.3.1.14
   (S)-dihydroorotate + FMN <-> orotate + FMNH2  (cytosol)
   Genes: DHODH
   Evidence: PMID 184741, 199900, 216313, 2540819, 3733756, 6186531, 7196415, 8925840, 9179295

63. Orotidine-5'-phosphate:diphosphate phospho-alpha-D-ribosyl-transferase (MAR04577), EC 2.4.2.10
   orotate + PRPP -> orotidine-5-phosphate + PPi  (cytosol)
   Genes: UMPS
   Evidence: PMID 6338005

64. orotidine-5'-phosphate carboxy-lyase (UMP-forming) (MAR04036), EC 4.1.1.23
   H+ + orotidine-5-phosphate -> CO2 + UMP  (cytosol)
   Genes: UMPS
   Evidence: PMID 856170, 8631878, 9042911

65. dCTP aminohydrolase (MAR04672), EC 3.5.4.13
   dCTP + H2O -> dUTP + NH3  (cytosol)

66. DUTP Diphosphatase (MAR11398)
   dUTP + H2O -> dUMP + H+ + PPi  (cytosol)

67. 2'-deoxyadenosine 5'-diphosphate:oxidized-thioredoxin 2'-oxidoreductase (MAR05415), EC 1.17.4.1
   dADP + H2O + mitooxidized thioredoxin -> ADP + mitothioredoxin  (mitochondria)
   Genes: (RRM2B and TXN2 and RRM1 and RRM2) or (RRM2B and TXN and RRM1 and RRM2)
   Evidence: PMID 5553404, 5671058

68. NADPH:oxidized-thioredoxin oxidoreductase (MAR05417), EC 1.8.1.9
   H+ + mitooxidized thioredoxin + NADPH -> mitothioredoxin + NADP+  (mitochondria)
   Genes: TXNRD2 or TXNRD3 or TXNRD1
   Evidence: PMID 5553404, 5671058

69. 2'-deoxyuridine 5'-triphosphate:oxydized-thioredoxin 2'-oxidoreductase (MAR06622), EC 1.17.4.1
   thioredoxin + UTP -> dUTP + H2O + oxidized thioredoxin  (nucleus)
   Genes: (RRM2B and TXN2 and RRM1 and RRM2) or (RRM2B and TXN and RRM1 and RRM2)
   Evidence: PMID 6997299, 8483833

70. MAR06624, EC 2.7.1.21
   deoxyuridine + dGTP -> dGDP + dUMP + H+  (mitochondria)
   Genes: TK2
   Evidence: PMID 11812127

71. 2'-deoxyguanosine 5'-diphosphate:oxidized-thioredoxin 2'-oxidoreductase (MAR05416), EC 1.17.4.1
   dGDP + H2O + mitooxidized thioredoxin -> GDP + mitothioredoxin  (mitochondria)
   Genes: (RRM2B and TXN2 and RRM1 and RRM2) or (RRM2B and TXN and RRM1 and RRM2)
   Evidence: PMID 5553404, 5671058

72. MAR08072
   2-deoxy-D-ribose-1-phosphate + H2O -> deoxyribose + Pi  (cytosol)

73. Cytosine aminohydrolase (MAR08637)
   cytosine + H2O -> NH3 + uracil  (cytosol)

74. 2-Deoxyguanosine 5-Triphosphate Pyrophosphohydrolase (MAR02120), EC 3.6.1.19
   H2O + dGTP -> H+ + PPi + dGMP  (extracellular)
   Genes: ITPA
   Evidence: PMID 15652174, 16752921, 17095758

75. DTTP Nucleotidohydrolase (MAR02125), EC 3.6.1.39
   H2O + dTTP <-> H+ + Pi + dTDP  (extracellular)
   Genes: ENTPD1 or ENTPD3 or ENTPD8
   Evidence: PMID 1320895, 6097526, 6297538

76. DTDP Diphosphohydrolase (MAR02124), EC 3.6.1.5
   H2O + dTDP <-> H+ + Pi + dTMP  (extracellular)
   Genes: ENTPD1 or ENTPD3 or ENTPD8
   Evidence: PMID 15652174, 16752921, 17095758